Valine, leucine and isoleucine degradation - Psychrobacter sp. SC65A.3
KEGG pathway psye00280
Organism: Psychrobacter sp. SC65A.3 (Prokaryotes > Bacteria > other Gammaproteobacteria > Psychrobacter)
The steps and any description are KEGG's general ones. This genome's genes are matched to them by orthology.
Only part of this genome's gene assignments is listed here.
Class: Metabolism > Amino acid metabolism

[Reactions]
- 3-Methylglutaconyl-CoA <=> (S)-3-Hydroxy-3-methylglutaryl-CoA. (S)-3-Hydroxy-3-methylglutaryl-CoA <=> 3-Methylglutaconyl-CoA + H2O (R02085, EC 4.2.1.18). Catalysed by methylglutaconyl-CoA hydratase: paaF_2 (SC65A3_02208).
- 2-Methylacetoacetyl-CoA => Propanoyl-CoA + Acetyl-CoA. Propanoyl-CoA + Acetyl-CoA <=> CoA + 2-Methylacetoacetyl-CoA (R00927, EC 2.3.1.16). Catalysed by acetyl-CoA acyltransferase: fadA_1 (SC65A3_00288).
- Acetyl-CoA <=> Acetoacetyl-CoA. 2 Acetyl-CoA <=> CoA + Acetoacetyl-CoA (R00238, EC 2.3.1.16). Catalysed by acetyl-CoA acyltransferase: fadA_1.
- (S)-3-Hydroxyisobutyrate <=> (S)-Methylmalonate semialdehyde. (S)-3-Hydroxyisobutyrate + NAD+ <=> (S)-Methylmalonate semialdehyde + NADH + H+ (R05066, EC 1.1.1.31). Catalysed by 3-hydroxyisobutyrate dehydrogenase: mmsB (SC65A3_01079).
